Pathway: Metabolic pathways - Nocardioides dongxiaopingii (part 7 of 7)
KEGG pathway noo01100
Organism: Nocardioides dongxiaopingii (Prokaryotes > Bacteria > Actinomycetota > Nocardioides)
Derived from the reference map by orthology, which does not show that the pathway is active here.

Further reactions
Formaldehyde <=> Formate. Formaldehyde + NAD+ + H2O <=> Formate + NADH + H+ (R00604, EC 1.2.1.46). Catalysed by glutathione-independent formaldehyde dehydrogenase: fdhA (FE634_01995).
5-Oxoproline <=> L-Glutamate. ATP + 5-Oxoproline + 2 H2O <=> ADP + Orthophosphate + L-Glutamate (R00251, EC 3.5.2.9). Catalysed by 5-oxoprolinase (ATP-hydrolysing) subunit A: FE634_08865.
Propanoate <=> Propanoyl-CoA. ATP + Propanoate + CoA <=> AMP + Diphosphate + Propanoyl-CoA (R00925, EC 6.2.1.1). Catalysed by acetyl-CoA synthetase: acs.
Propanoate <=> Propanoyl phosphate. ATP + Propanoate <=> ADP + Propanoyl phosphate (R01353, EC 2.7.2.1). Catalysed by acetate kinase: FE634_08575.
D-Tagatose 6-phosphate <=> D-Tagatose 1,6-bisphosphate. D-Tagatose 6-phosphate + ATP <=> D-Tagatose 1,6-bisphosphate + ADP (R03236, EC 2.7.1.11). Catalysed by ATP-dependent phosphofructokinase / diphosphate-dependent phosphofructokinase: FE634_13780.
myo-Inositol 4-phosphate <=> myo-Inositol. myo-Inositol 4-phosphate + H2O <=> myo-Inositol + Orthophosphate (R01186, EC 3.1.3.25). Catalysed by myo-inositol-1(or 4)-monophosphatase: FE634_11325.
Glycerone <=> Glycerone phosphate. Phosphoenolpyruvate + Glycerone <=> Pyruvate + Glycerone phosphate (R01012, EC 2.7.1.121). Catalysed by phosphoenolpyruvate---glycerone phosphotransferase subunit DhaK: dhaK (FE634_14300); phosphoenolpyruvate---glycerone phosphotransferase subunit DhaL: dhaL (FE634_14305).
4-Aminobutyraldehyde <=> 4-Aminobutanoate. 4-Aminobutyraldehyde + NADP+ + H2O <=> 4-Aminobutanoate + NADPH + H+ (R01986, EC 1.2.1.3). Catalysed by aldehyde dehydrogenase (NAD+): FE634_06840.
4-Aminobutyraldehyde <=> 4-Aminobutanoate. 4-Aminobutyraldehyde + NAD+ + H2O <=> 4-Aminobutanoate + NADH + H+ (R02549, EC 1.2.1.3). Catalysed by aldehyde dehydrogenase (NAD+): FE634_06840.
L-Glutamate 5-semialdehyde <=> L-Glutamate. L-Glutamate 5-semialdehyde + NAD+ + H2O <=> L-Glutamate + NADH + H+ (R00245, EC 1.2.1.88). Catalysed by 1-pyrroline-5-carboxylate dehydrogenase: pruA.
3'-Phosphoadenylyl sulfate <=> Adenylyl sulfate. 3'-Phosphoadenylyl sulfate + H2O <=> Adenylyl sulfate + Orthophosphate (R00508, EC 3.1.3.7). Catalysed by 3'(2'), 5'-bisphosphate nucleotidase: FE634_15315.
D-Galactose <=> D-Tagatose (R13545, EC 5.3.1.4). Catalysed by L-arabinose isomerase: araA.
UDP-L-arabinose <=> UDP-L-arabinofuranose (R09009, EC 5.4.99.9). Catalysed by UDP-galactopyranose mutase: glf.
sn-Glycerol 3-phosphate <=> Glycerol. sn-Glycerol 3-phosphate + H2O <=> Glycerol + Orthophosphate (R00841, EC 3.1.3.21). Catalysed by glycerol-1-phosphatase: FE634_11690.
sn-Glycerol 3-phosphate <=> Glycerone phosphate. sn-Glycerol 3-phosphate + NAD+ <=> Glycerone phosphate + NADH + H+ (R00842, EC 1.1.1.94). Catalysed by glycerol-3-phosphate dehydrogenase (NAD(P)+): FE634_14920.
sn-Glycerol 3-phosphate <=> Glycerone phosphate. sn-Glycerol 3-phosphate + NADP+ <=> Glycerone phosphate + NADPH + H+ (R00844, EC 1.1.1.94). Catalysed by glycerol-3-phosphate dehydrogenase (NAD(P)+): FE634_14920.
sn-Glycerol 3-phosphate <=> Glycerol. ATP + Glycerol <=> ADP + sn-Glycerol 3-phosphate (R00847, EC 2.7.1.30). Catalysed by glycerol kinase: glpK (FE634_14475), glpK (FE634_14495).
sn-Glycerol 3-phosphate <=> Glycerone phosphate. sn-Glycerol 3-phosphate + FAD <=> Glycerone phosphate + FADH2 (R00848, EC 1.1.5.3). Catalysed by glycerol-3-phosphate dehydrogenase: FE634_14470, FE634_20570.
Acylglycerone phosphate <=> O-Alkylglycerone phosphate. Acylglycerone phosphate + Long-chain alcohol <=> O-Alkylglycerone phosphate + Long-chain acid anion (R04311, EC 2.5.1.26). Catalysed by alkyldihydroxyacetonephosphate synthase: FE634_20560.
1,2-Diacyl-sn-glycerol <=> Phosphatidate. ATP + 1,2-Diacyl-sn-glycerol <=> ADP + Phosphatidate (R02240, EC 2.7.1.107). Catalysed by diacylglycerol kinase (ATP): FE634_10460, FE634_20555.
cis-4-Hydroxy-D-proline <=> 1-Pyrroline-4-hydroxy-2-carboxylate. cis-4-Hydroxy-D-proline + Oxygen <=> 1-Pyrroline-4-hydroxy-2-carboxylate + Hydrogen peroxide (R04221, EC 1.4.3.3). Catalysed by D-amino-acid oxidase: FE634_09210.
5-Dehydro-4-deoxy-D-glucuronate <=> (4S)-4,6-Dihydroxy-2,5-dioxohexanoate (R04383, EC 5.3.1.17). Catalysed by 4-deoxy-L-threo-5-hexosulose-uronate ketol-isomerase: kduI (FE634_02845).
CDP-diacylglycerol <=> Phosphatidylglycerophosphate. CDP-diacylglycerol + sn-Glycerol 3-phosphate <=> CMP + Phosphatidylglycerophosphate (R01801, EC 2.7.8.5). Catalysed by CDP-diacylglycerol---glycerol-3-phosphate 3-phosphatidyltransferase: pgsA (FE634_12870).
CDP-diacylglycerol + Phosphatidylglycerol <=> Cardiolipin. Phosphatidylglycerol + CDP-diacylglycerol <=> Cardiolipin + CMP (R02030, EC 2.7.8.41). Catalysed by cardiolipin synthase (CMP-forming): FE634_10815.
Cardiolipin <=> Phosphatidylglycerol. 2 Phosphatidylglycerol <=> Cardiolipin + Glycerol (R07390, EC 2.7.8.-). Catalysed by cardiolipin synthase A/B: FE634_11150.
D-Glucose 6-phosphate <=> D-Glucose. ATP + D-Glucose <=> ADP + D-Glucose 6-phosphate (R00299, EC 2.7.1.2). Catalysed by glucokinase: FE634_13835, FE634_13840.
D-Glucose 6-phosphate <=> D-Fructose 6-phosphate (R00771, EC 5.3.1.9). Catalysed by glucose-6-phosphate isomerase: FE634_09830.
D-Glucose 6-phosphate <=> 1D-myo-Inositol 3-phosphate (R07324, EC 5.5.1.4). Catalysed by myo-inositol-1-phosphate synthase: FE634_21010, FE634_21145.
D-Ornithine <=> 5-Amino-2-oxopentanoic acid. D-Ornithine + H2O + Oxygen <=> 5-Amino-2-oxopentanoic acid + Ammonia + Hydrogen peroxide (R02457, EC 1.4.3.3). Catalysed by D-amino-acid oxidase: FE634_09210.
Glutathione <=> Cys-Gly. Glutathione + H2O <=> Cys-Gly + L-Glutamate (R00494, EC 3.4.19.13). Catalysed by gamma-glutamyltranspeptidase / glutathione hydrolase: ggt (FE634_15975).
Cys-Gly <=> Glycine + L-Cysteine. Cys-Gly + H2O <=> L-Cysteine + Glycine (R00899, EC 3.4.11.1, 3.4.11.2). Catalysed by leucyl aminopeptidase: FE634_04415, FE634_12980; aminopeptidase N: pepN (FE634_05170), pepN (FE634_10710), pepN (FE634_15415).
Glutathione <=> (5-L-Glutamyl)-L-amino acid. Glutathione + L-Amino acid <=> Cys-Gly + (5-L-Glutamyl)-L-amino acid (R01262, EC 2.3.2.2). Catalysed by gamma-glutamyltranspeptidase / glutathione hydrolase: ggt.
R-S-Glutathione <=> R-S-Cysteinylglycine. R-S-Glutathione + H2O <=> R-S-Cysteinylglycine + L-Glutamate (R03916, EC 2.3.2.2). Catalysed by gamma-glutamyltranspeptidase / glutathione hydrolase: ggt.
R-S-Cysteinylglycine <=> S-Substituted L-cysteine. R-S-Cysteinylglycine + H2O <=> S-Substituted L-cysteine + Glycine (R04951, EC 3.4.11.1, 3.4.11.2). Catalysed by leucyl aminopeptidase: FE634_04415, FE634_12980; aminopeptidase N: pepN.
Glutathione disulfide <=> Glutathione. Hydrogen peroxide + 2 Glutathione <=> Glutathione disulfide + 2 H2O (R00274, EC 1.11.1.9). Catalysed by glutathione peroxidase: FE634_00185.
4-Hydroxy-2-oxoglutarate <=> Glyoxylate. 4-Hydroxy-2-oxoglutarate <=> Pyruvate + Glyoxylate (R00470, EC 4.1.3.42). Catalysed by 2-dehydro-3-deoxyphosphogluconate aldolase / (4S)-4-hydroxy-2-oxoglutarate aldolase: eda.
L-Asparagine <=> L-Aspartate. ATP + L-Aspartate + L-Glutamine + H2O <=> AMP + Diphosphate + L-Asparagine + L-Glutamate (R00578, EC 6.3.5.4). Catalysed by asparagine synthase (glutamine-hydrolysing): FE634_10925.
ITP <=> IMP. ITP + H2O <=> IMP + Diphosphate (R00720, EC 3.6.1.66). Catalysed by XTP/dITP diphosphohydrolase: FE634_04995.
ITP <=> IDP. ATP + IDP <=> ADP + ITP (R00722, EC 2.7.4.6). Catalysed by nucleoside-diphosphate kinase: FE634_05375.
Ethanol <=> Acetaldehyde. Ethanol + NADP+ <=> Acetaldehyde + NADPH + H+ (R00746, EC 1.1.1.2). Catalysed by alcohol dehydrogenase (NADP+): FE634_02565.
D-Sorbitol <=> D-Fructose. D-Sorbitol + NAD+ <=> D-Fructose + NADH + H+ (R00875, EC 1.1.1.14). Catalysed by L-iditol 2-dehydrogenase: FE634_02755.
Dolichyl phosphate D-mannose <=> GDP-mannose + Dolichyl phosphate. GDP-mannose + Dolichyl phosphate <=> GDP + Dolichyl phosphate D-mannose (R01009, EC 2.4.1.83). Catalysed by dolichol-phosphate mannosyltransferase: FE634_10540.
D-Ribose <=> D-Ribose 5-phosphate. ATP + D-Ribose <=> ADP + D-Ribose 5-phosphate (R01051, EC 2.7.1.15). Catalysed by ribokinase: FE634_21970.
O-Acetyl-L-homoserine <=> L-Homocysteine. O-Acetyl-L-homoserine + Hydrogen sulfide <=> L-Homocysteine + Acetate (R01287, EC 2.5.1.49). Catalysed by O-acetylhomoserine (thiol)-lyase: FE634_00320.
D-Xylose <=> D-Xylulose (R01432, EC 5.3.1.5). Catalysed by xylose isomerase: FE634_07850.
Cob(I)alamin <=> Cobamide coenzyme. ATP + Cob(I)alamin <=> Triphosphate + Cobamide coenzyme (R01492, EC 2.5.1.17). Catalysed by cob(I)alamin adenosyltransferase: FE634_09185.
Deoxycytidine <=> dCMP. dCMP + H2O <=> Deoxycytidine + Orthophosphate (R01664, EC 3.1.3.5). Catalysed by 5'-nucleotidase: FE634_12860; 5'-nucleotidase: FE634_01380.
Pyridoxal <=> Pyridoxine. Pyridoxine + NADP+ <=> Pyridoxal + NADPH + H+ (R01708, EC 1.1.1.65). Catalysed by pyridoxine 4-dehydrogenase: FE634_17505.
Pyridoxal <=> Pyridoxamine. Pyridoxamine + H2O + Oxygen <=> Pyridoxal + Ammonia + Hydrogen peroxide (R01710, EC 1.4.3.5). Catalysed by pyridoxamine 5'-phosphate oxidase: pdxH.
Pyridoxal <=> Pyridoxine. Pyridoxine + Oxygen <=> Pyridoxal + Hydrogen peroxide (R01711, EC 1.4.3.5). Catalysed by pyridoxamine 5'-phosphate oxidase: pdxH.
(R)-S-Lactoylglutathione <=> (R)-Lactate. (R)-S-Lactoylglutathione + H2O <=> Glutathione + (R)-Lactate (R01736, EC 3.1.2.6). Catalysed by hydroxyacylglutathione hydrolase: FE634_12170.
O-Acetyl-L-homoserine <=> L-Homoserine. Acetyl-CoA + L-Homoserine <=> CoA + O-Acetyl-L-homoserine (R01776, EC 2.3.1.31). Catalysed by homoserine O-acetyltransferase/O-succinyltransferase: FE634_00315.
O-Acetyl-L-homoserine <=> L-Homocysteine. O-Acetyl-L-homoserine + Thiosulfate + Thioredoxin + H+ <=> L-Homocysteine + Sulfite + Thioredoxin disulfide + Acetate (R02026). Catalysed by cystathionine gamma-synthase: FE634_05865, FE634_14915; O-acetylhomoserine (thiol)-lyase: FE634_00320.
Imidazole-4-acetaldehyde <=> Imidazole-4-acetate. Imidazole-4-acetaldehyde + NAD+ + H2O <=> Imidazole-4-acetate + NADH + H+ (R04065, EC 1.2.1.3). Catalysed by aldehyde dehydrogenase (NAD+): FE634_06840.
Nicotinamide-beta-riboside <=> Nicotinamide. Nicotinamide-beta-riboside + Orthophosphate <=> Nicotinamide + alpha-D-Ribose 1-phosphate (R02294, EC 2.4.2.1). Catalysed by purine-nucleoside phosphorylase: FE634_06920; purine-nucleoside phosphorylase: deoD.
Nicotinamide-beta-riboside <=> Nicotinamide D-ribonucleotide. Nicotinamide D-ribonucleotide + H2O <=> Nicotinamide-beta-riboside + Orthophosphate (R02323, EC 3.1.3.5). Catalysed by 5'-nucleotidase: FE634_12860; 5'-nucleotidase: FE634_01380.
Nicotinamide D-ribonucleotide <=> NAD+. NAD+ + H2O <=> AMP + Nicotinamide D-ribonucleotide (R00103, EC 3.6.1.22). Catalysed by NAD+ diphosphatase: nudC.
Nicotinamide D-ribonucleotide <=> NAD+. ATP + Nicotinamide D-ribonucleotide <=> Diphosphate + NAD+ (R00137, EC 2.7.7.18). Catalysed by nicotinate-nucleotide adenylyltransferase: FE634_09420.
Nicotinamide D-ribonucleotide <=> Nicotinate D-ribonucleotide. Nicotinamide D-ribonucleotide + H2O <=> Nicotinate D-ribonucleotide + Ammonia (R02322, EC 3.5.1.42). Catalysed by nicotinamide-nucleotide amidase: FE634_12855.
L-Rhamnose <=> L-Rhamnulose (R02437, EC 5.3.1.14). Catalysed by L-rhamnose isomerase / sugar isomerase: rhaI (FE634_03070).
L-Rhamnulose <=> L-Rhamnulose 1-phosphate. ATP + L-Rhamnulose <=> ADP + L-Rhamnulose 1-phosphate (R03014, EC 2.7.1.5). Catalysed by rhamnulokinase: FE634_03080.
Deoxycytidine <=> Deoxyuridine. Deoxycytidine + H2O <=> Deoxyuridine + Ammonia (R02485, EC 3.5.4.5). Catalysed by cytidine deaminase: FE634_06805.
Deoxyuridine <=> dUMP. ATP + Deoxyuridine <=> ADP + dUMP (R02099, EC 2.7.1.21). Catalysed by thymidine kinase: FE634_09030.
Deoxyuridine <=> dUMP. dUMP + H2O <=> Deoxyuridine + Orthophosphate (R02102, EC 3.1.3.5). Catalysed by 5'-nucleotidase: FE634_12860; 5'-nucleotidase: FE634_01380.
Deoxyuridine <=> Uracil. Deoxyuridine + Orthophosphate <=> Uracil + 2-Deoxy-D-ribose 1-phosphate (R02484, EC 2.4.2.4, 2.4.2.1). Catalysed by thymidine phosphorylase: FE634_06810; purine-nucleoside phosphorylase: FE634_06920; purine-nucleoside phosphorylase: deoD.
N-Trimethyl-2-aminoethylphosphonate <=> CMP-N-trimethyl-2-aminoethylphosphonate. CTP + N-Trimethyl-2-aminoethylphosphonate <=> Diphosphate + CMP-N-trimethyl-2-aminoethylphosphonate (R02590, EC 2.7.7.15). Catalysed by choline-phosphate cytidylyltransferase: FE634_07940.
Mannitol <=> D-Mannitol 1-phosphate. Protein N(pi)-phospho-L-histidine + Mannitol <=> Protein histidine + D-Mannitol 1-phosphate (R02704, EC 2.7.1.197). Catalysed by mannitol PTS system EIICBA or EIICB component: FE634_02760.
beta-D-Fructose 6-phosphate <=> alpha-D-Glucose 6-phosphate. alpha-D-Glucose 6-phosphate <=> beta-D-Fructose 6-phosphate (R02740, EC 5.3.1.9). Catalysed by glucose-6-phosphate isomerase: FE634_09830.
2-Deoxy-D-ribose 5-phosphate <=> D-Glyceraldehyde 3-phosphate. 2-Deoxy-D-ribose 5-phosphate <=> D-Glyceraldehyde 3-phosphate + Acetaldehyde (R01066, EC 4.1.2.4). Catalysed by deoxyribose-phosphate aldolase: deoC (FE634_06845).
2-Deoxy-D-ribose 5-phosphate <=> Deoxyribose. 2-Deoxy-D-ribose 5-phosphate + ADP <=> Deoxyribose + ATP (R02750, EC 2.7.1.15). Catalysed by ribokinase: FE634_21970.
3-Oxoacyl-[acyl-carrier protein] <=> (3R)-3-Hydroxyacyl-[acyl-carrier protein]. (3R)-3-Hydroxyacyl-[acyl-carrier protein] + NADP+ <=> 3-Oxoacyl-[acyl-carrier protein] + NADPH + H+ (R02767, EC 1.1.1.100). Catalysed by 3-oxoacyl-[acyl-carrier protein] reductase: FE634_04740, FE634_09970, FE634_10000, FE634_11180, FE634_13190, FE634_14585.
UDP-N-acetylmuramoyl-L-alanine <=> UDP-N-acetylmuramoyl-L-alanyl-D-glutamate. ATP + UDP-N-acetylmuramoyl-L-alanine + D-Glutamate <=> ADP + Orthophosphate + UDP-N-acetylmuramoyl-L-alanyl-D-glutamate (R02783, EC 6.3.2.9). Catalysed by UDP-N-acetylmuramoylalanine--D-glutamate ligase: FE634_13560.
UDP-N-acetylmuramoyl-L-alanyl-gamma-D-glutamyl-L-lysine <=> UDPMurNAc(oyl-L-Ala-D-gamma-Glu-L-Lys-D-Ala-D-Ala). ATP + UDP-N-acetylmuramoyl-L-alanyl-gamma-D-glutamyl-L-lysine + D-Alanyl-D-alanine <=> ADP + Orthophosphate + UDPMurNAc(oyl-L-Ala-D-gamma-Glu-L-Lys-D-Ala-D-Ala) (R04573, EC 6.3.2.10). Catalysed by UDP-N-acetylmuramoyl-tripeptide--D-alanyl-D-alanine ligase: FE634_13570.
UDPMurNAc(oyl-L-Ala-D-gamma-Glu-L-Lys-D-Ala-D-Ala) <=> MurAc(oyl-L-Ala-D-gamma-Glu-L-Lys-D-Ala-D-Ala)-diphospho-undecaprenol. UDPMurNAc(oyl-L-Ala-D-gamma-Glu-L-Lys-D-Ala-D-Ala) + di-trans,poly-cis-Undecaprenyl phosphate <=> UMP + MurAc(oyl-L-Ala-D-gamma-Glu-L-Lys-D-Ala-D-Ala)-diphospho-undecaprenol (R05629, EC 2.7.8.13). Catalysed by phospho-N-acetylmuramoyl-pentapeptide-transferase: FE634_13565.
MurAc(oyl-L-Ala-D-gamma-Glu-L-Lys-D-Ala-D-Ala)-diphospho-undecaprenol <=> Undecaprenyl-diphospho-N-acetylmuramoyl-(N-acetylglucosamine)-L-alanyl-gamma-D-glutamyl-L-lysyl-D-alanyl-D-alanine. MurAc(oyl-L-Ala-D-gamma-Glu-L-Lys-D-Ala-D-Ala)-diphospho-undecaprenol + UDP-N-acetyl-alpha-D-glucosamine <=> Undecaprenyl-diphospho-N-acetylmuramoyl-(N-acetylglucosamine)-L-alanyl-gamma-D-glutamyl-L-lysyl-D-alanyl-D-alanine + UDP (R05662, EC 2.4.1.227). Catalysed by UDP-N-acetylglucosamine--N-acetylmuramyl-(pentapeptide) pyrophosphoryl-undecaprenol N-acetylglucosamine transferase: murG, FE634_15380.
XTP <=> Xanthosine 5'-phosphate. XTP + H2O <=> Xanthosine 5'-phosphate + Diphosphate (R02720, EC 3.6.1.66). Catalysed by XTP/dITP diphosphohydrolase: FE634_04995.
Pantetheine <=> Pantetheine 4'-phosphate. ATP + Pantetheine <=> ADP + Pantetheine 4'-phosphate (R02971, EC 2.7.1.33). Catalysed by type I pantothenate kinase: FE634_06275; type III pantothenate kinase: FE634_03360.
UDP-N-acetylmuramoyl-L-alanine <=> UDP-N-acetylmuramate. ATP + UDP-N-acetylmuramate + L-Alanine <=> ADP + Orthophosphate + UDP-N-acetylmuramoyl-L-alanine (R03193, EC 6.3.2.8). Catalysed by UDP-N-acetylmuramate--alanine ligase: murC (FE634_13545).
O-Acetyl-L-homoserine <=> L-Cystathionine. O-Acetyl-L-homoserine + L-Cysteine <=> L-Cystathionine + Acetate (R03217, EC 2.5.1.48). Catalysed by cystathionine gamma-synthase: FE634_05865, FE634_14915.
4-Trimethylammoniobutanal <=> 4-Trimethylammoniobutanoate. 4-Trimethylammoniobutanal + NAD+ + H2O <=> 4-Trimethylammoniobutanoate + NADH + H+ (R03283, EC 1.2.1.3). Catalysed by aldehyde dehydrogenase (NAD+): FE634_06840.
Carbamate <=> Carbamoyl phosphate. ATP + Carbamate <=> ADP + Carbamoyl phosphate (R01395, EC 6.3.5.5). Catalysed by carbamoyl-phosphate synthase large subunit: carB; carbamoyl-phosphate synthase small subunit: carA.
D-Allose 6-phosphate <=> D-Allulose 6-phosphate (R09030, EC 5.3.1.6). Catalysed by ribose 5-phosphate isomerase B: FE634_05220.
L-Selenocysteine <=> L-Alanine + Hydrogen selenide. L-Selenocysteine + Reduced acceptor <=> Hydrogen selenide + L-Alanine + Acceptor (R03599, EC 4.4.1.16). Catalysed by cysteine desulfurase / selenocysteine lyase: FE634_09900.
Phylloquinone <=> Phylloquinol. Phylloquinone + NADH + H+ <=> Phylloquinol + NAD+ (R03816, EC 1.6.5.2). Catalysed by NAD(P)H dehydrogenase (quinone): wrbA; NAD(P)H dehydrogenase (quinone): FE634_03680, FE634_05995, FE634_16445.
Glutaminyl-tRNA <=> L-Glutamyl-tRNA(Gln). Glutaminyl-tRNA + L-Glutamate + Orthophosphate + ADP <=> L-Glutamyl-tRNA(Gln) + L-Glutamine + ATP + H2O (R03905, EC 6.3.5.7). Catalysed by aspartyl-tRNA(Asn)/glutamyl-tRNA(Gln) amidotransferase subunit A: gatA (FE634_05595); aspartyl-tRNA(Asn)/glutamyl-tRNA(Gln) amidotransferase subunit B: gatB (FE634_05600); aspartyl-tRNA(Asn)/glutamyl-tRNA(Gln) amidotransferase subunit C: gatC (FE634_05590).
3-Hydroxyisovaleryl-CoA <=> 3-Methylcrotonyl-CoA. 3-Hydroxyisovaleryl-CoA <=> 3-Methylcrotonyl-CoA + H2O (R04137, EC 4.2.1.17). Catalysed by enoyl-CoA hydratase: FE634_07740, FE634_09380; 3-hydroxyacyl-CoA dehydrogenase / enoyl-CoA hydratase / 3-hydroxybutyryl-CoA epimerase: FE634_20455.
(2S,3S)-3-Hydroxy-2-methylbutanoyl-CoA <=> 2-Methylacetoacetyl-CoA. (2S,3S)-3-Hydroxy-2-methylbutanoyl-CoA + NAD+ <=> 2-Methylacetoacetyl-CoA + NADH + H+ (R04203, EC 1.1.1.35). Catalysed by 3-hydroxyacyl-CoA dehydrogenase / enoyl-CoA hydratase / 3-hydroxybutyryl-CoA epimerase: FE634_20455.
(2S,3S)-3-Hydroxy-2-methylbutanoyl-CoA <=> 2-Methylbut-2-enoyl-CoA. (2S,3S)-3-Hydroxy-2-methylbutanoyl-CoA <=> 2-Methylbut-2-enoyl-CoA + H2O (R04204, EC 4.2.1.17). Catalysed by enoyl-CoA hydratase: FE634_07740, FE634_09380; 3-hydroxyacyl-CoA dehydrogenase / enoyl-CoA hydratase / 3-hydroxybutyryl-CoA epimerase: FE634_20455.
2-Methylbut-2-enoyl-CoA <=> (S)-2-Methylbutanoyl-CoA. (S)-2-Methylbutanoyl-CoA + Acceptor <=> 2-Methylbut-2-enoyl-CoA + Reduced acceptor (R03172, EC 1.3.8.5, 1.3.8.7). Catalysed by acyl-CoA dehydrogenase: FE634_01035, FE634_02785, FE634_02835, FE634_10210, FE634_18375, FE634_20390; short-chain 2-methylacyl-CoA dehydrogenase: FE634_07100.
Phenylpropanoate <=> cis-3-(Carboxy-ethyl)-3,5-cyclo-hexadiene-1,2-diol. Phenylpropanoate + Oxygen + NADH + H+ <=> cis-3-(Carboxy-ethyl)-3,5-cyclo-hexadiene-1,2-diol + NAD+ (R06782, EC 1.14.12.19). Catalysed by 3-phenylpropionate/trans-cinnamate dioxygenase ferredoxin component: FE634_09890.
5-Hydroxyindoleacetaldehyde <=> 5-Hydroxyindoleacetate. 5-Hydroxyindoleacetaldehyde + NAD+ + H2O <=> 5-Hydroxyindoleacetate + H+ + NADH (R04903, EC 1.2.1.3). Catalysed by aldehyde dehydrogenase (NAD+): FE634_06840.
L-Selenocysteine <=> L-Selenocystathionine. O-Phosphorylhomoserine + L-Selenocysteine <=> L-Selenocystathionine + Orthophosphate (R04944, EC 2.5.1.48). Catalysed by cystathionine gamma-synthase: FE634_05865, FE634_14915.
L-Selenocystathionine <=> Selenohomocysteine. L-Selenocystathionine + H2O <=> Selenohomocysteine + Ammonia + Pyruvate (R04941, EC 4.4.1.13). Catalysed by cysteine-S-conjugate beta-lyase: FE634_20515.
Selenohomocysteine <=> L-Selenomethionine. Selenohomocysteine + 5-Methyltetrahydropteroyltri-L-glutamate <=> L-Selenomethionine + Tetrahydropteroyltri-L-glutamate (R09365, EC 2.1.1.13). Catalysed by 5-methyltetrahydrofolate--homocysteine methyltransferase: metH.
L-Selenomethionine <=> Selenomethionyl-tRNA(Met). ATP + L-Selenomethionine + tRNA(Met) <=> AMP + Diphosphate + Selenomethionyl-tRNA(Met) (R04773, EC 6.1.1.10). Catalysed by methionyl-tRNA synthetase: FE634_05195.
L-Selenocysteine <=> L-Selenocystathionine. O-Succinyl-L-homoserine + L-Selenocysteine <=> L-Selenocystathionine + Succinate (R04946, EC 2.5.1.48). Catalysed by cystathionine gamma-synthase: FE634_05865, FE634_14915.
trans-3-Chloroacrylic acid <=> trans-3-Chloroallyl aldehyde. trans-3-Chloroallyl aldehyde + H2O <=> trans-3-Chloroacrylic acid + 2 H+ (R05237, EC 1.2.1.3). Catalysed by aldehyde dehydrogenase (NAD+): FE634_06840.
trans-3-Chloro-2-propene-1-ol <=> trans-1,3-Dichloropropene. trans-1,3-Dichloropropene + H2O <=> trans-3-Chloro-2-propene-1-ol + Hydrochloric acid (R05367, EC 3.8.1.5). Catalysed by haloalkane dehalogenase: FE634_03485.
cis-3-Chloroacrylic acid <=> cis-3-Chloroallyl aldehyde. cis-3-Chloroallyl aldehyde + H2O <=> cis-3-Chloroacrylic acid + 2 H+ (R05238, EC 1.2.1.3). Catalysed by aldehyde dehydrogenase (NAD+): FE634_06840.
cis-3-Chloro-2-propene-1-ol <=> cis-1,3-Dichloropropene. cis-1,3-Dichloropropene + H2O <=> cis-3-Chloro-2-propene-1-ol + Hydrochloric acid (R05368, EC 3.8.1.5). Catalysed by haloalkane dehalogenase: FE634_03485.
Chloroacetic acid <=> Chloroacetaldehyde. Chloroacetaldehyde + NAD+ + H2O <=> Chloroacetic acid + NADH + H+ (R05286, EC 1.2.1.3). Catalysed by aldehyde dehydrogenase (NAD+): FE634_06840.
2-Chloroethanol <=> 1,2-Dichloroethane. 1,2-Dichloroethane + H2O <=> 2-Chloroethanol + Hydrochloric acid (R05284, EC 3.8.1.5). Catalysed by haloalkane dehalogenase: FE634_03485.
cis-2-Chloro-4-carboxymethylenebut-2-en-1,4-olide <=> 2-Chloromaleylacetate. cis-2-Chloro-4-carboxymethylenebut-2-en-1,4-olide + H2O <=> 2-Chloromaleylacetate (R05511, EC 3.1.1.45). Catalysed by carboxymethylenebutenolidase: FE634_07515, FE634_19590.
L-Allothreonine <=> Glycine. L-Allothreonine <=> Glycine + Acetaldehyde (R06171, EC 4.1.2.48). Catalysed by threonine aldolase: FE634_13755.
4-Fluoromuconolactone <=> 2-Maleylacetate. 4-Fluoromuconolactone + H2O <=> 2-Maleylacetate + Hydrofluoric acid (R08121, EC 3.1.1.45). Catalysed by carboxymethylenebutenolidase: FE634_07515, FE634_19590.
1D-chiro-Inositol <=> 1-Keto-D-chiro-inositol. 1D-chiro-Inositol + NAD+ <=> 1-Keto-D-chiro-inositol + NADH + H+ (R09951, EC 1.1.1.369). Catalysed by myo-inositol 2-dehydrogenase / D-chiro-inositol 1-dehydrogenase: FE634_18555, FE634_18560, FE634_21315.
Linamarin <=> Acetone cyanohydrin. Linamarin + H2O <=> Acetone cyanohydrin + beta-D-Glucose (R10040, EC 3.2.1.21). Catalysed by beta-glucosidase: FE634_02540, FE634_20545.
(S)-2-Aminobutanoate <=> 2-Oxobutanoate. (S)-2-Aminobutanoate + 2-Oxoglutarate <=> 2-Oxobutanoate + L-Glutamate (R10991, EC 2.6.1.42). Catalysed by branched-chain amino acid aminotransferase: FE634_12640, FE634_15080.
Bilirubin <=> Biliverdin. Bilirubin + Oxidised coenzyme F420-(gamma-Glu)n <=> Biliverdin + Reduced coenzyme F420-(gamma-Glu)n (R12481, EC 1.3.98.-). Catalysed by F420H(2)-dependent biliverdin reductase: FE634_21965.
Daidzin <=> Daidzein. Daidzin + H2O <=> Daidzein + beta-D-Glucose (R13051, EC 3.2.1.21). Catalysed by beta-glucosidase: FE634_02540, FE634_20545.
D-Cysteate <=> Pyruvate. D-Cysteate + H2O <=> Pyruvate + HSO3- + Ammonia (R13759). Catalysed by L-cysteate sulfo-lyase: FE634_13155.
Acyl-[acyl-carrier protein] + Malonyl-[acyl-carrier protein] <=> 3-Oxoacyl-[acyl-carrier protein] + CO2 + Acyl-carrier protein (R02768, EC 2.3.1.179). Catalysed by 3-oxoacyl-[acyl-carrier-protein] synthase II: FE634_08385.
1,3,4,6-Tetrachloro-1,4-cyclohexadiene + H2O <=> 2,4,5-Trichloro-2,5-cyclohexadiene-1-ol + Hydrochloric acid (R05369, EC 3.8.1.5). Catalysed by haloalkane dehalogenase: FE634_03485.
2,4,5-Trichloro-2,5-cyclohexadiene-1-ol + H2O <=> 2,5-Dichloro-2,5-cyclohexadiene-1,4-diol + Hydrochloric acid (R05370, EC 3.8.1.5). Catalysed by haloalkane dehalogenase: FE634_03485.

Other genes on the map
atpB (FE634_09125): F0F1 ATP synthase subunit [K02108]
atpE (FE634_09130): ATP synthase F0 subunit [K02110]
FE634_09145: F0F1 ATP synthase subunit alpha [K02111; EC 7.1.2.2, 7.2.2.1]
atpD (FE634_09155): F0F1 ATP synthase subunit beta [K02112; EC 7.1.2.2, 7.2.2.1]
FE634_09140: F0F1 ATP synthase subunit delta [K02113]
FE634_09160: F0F1 ATP synthase subunit epsilon [K02114]
FE634_09150: F0F1 ATP synthase subunit gamma [K02115]
ctaD (FE634_04135): cytochrome c oxidase subunit I [K02274; EC 7.1.1.9]
ctaD (FE634_13990): cytochrome c oxidase subunit I [K02274; EC 7.1.1.9]
coxB (FE634_13995): cytochrome c oxidase subunit II [K02275; EC 7.1.1.9]
FE634_13955: heme-copper oxidase subunit III [K02276; EC 7.1.1.9]
FE634_13580: penicillin-binding protein 2 [K03587; EC 3.4.16.4]
FE634_18385: NAD(P)/FAD-dependent oxidoreductase [K03885; EC 1.6.5.9]
FE634_13960: c-type cytochrome [K03889; EC 7.1.1.8]
FE634_21885: Rieske (2Fe-2S) protein [K03890; EC 7.1.1.8]
FE634_13970: ubiquinol-cytochrome c reductase cytochrome b subunit [K03891; EC 7.1.1.8]
FE634_00145: penicillin-binding protein 2 [K05364]
mrdA (FE634_05395): penicillin-binding protein 2 [K05515; EC 3.4.16.4]
dacB (FE634_03225): D-alanyl-D-alanine carboxypeptidase/D-alanyl-D-alanine-endopeptidase [K07259; EC 3.4.16.4, 3.4.21.-]
FE634_14045: PKD domain-containing protein [K08738]
FE634_20935: DUF1349 domain-containing protein [K08738]
FE634_08945: AGE family epimerase/isomerase [K18479; EC 5.3.1.31]
FE634_01005: acyl-CoA desaturase [K22769; EC 1.14.19.-]
FE634_15535: acyl-CoA desaturase [K22769; EC 1.14.19.-]
FE634_19965: acyl-CoA desaturase [K22769; EC 1.14.19.-]
FE634_15540: ferredoxin reductase [K22770]
FE634_19970: ferredoxin reductase [K22770]
FE634_13985: cytochrome c oxidase subunit 4 [K27109; EC 7.1.1.9]

Modules complete in this genome
Valine/isoleucine biosynthesis, pyruvate => valine / 2-oxobutanoate => isoleucine (M00019)
Serine biosynthesis, glycerate-3P => serine (M00020)
C10-C20 isoprenoid biosynthesis, bacteria (M00364)
C10-C20 isoprenoid biosynthesis, archaea (M00365)
Histidine biosynthesis, PRPP => histidine (M00026)
Ornithine biosynthesis, glutamate => ornithine (M00028)
Methionine degradation (M00035)
De novo purine biosynthesis, PRPP + glutamine => IMP (M00048)
Adenine ribonucleotide biosynthesis, IMP => ADP,ATP (M00049)
Guanine ribonucleotide biosynthesis, IMP => GDP,GTP (M00050)
Pyrimidine ribonucleotide biosynthesis, UMP => UDP/UTP,CDP/CTP (M00052)
Deoxyribonucleotide biosynthesis, ADP/GDP/CDP/UDP => dATP/dGTP/dCTP/dUTP (M00053)
beta-Oxidation, acyl-CoA synthesis (M00086)
NADH:quinone oxidoreductase, prokaryotes (M00144)
Citrate cycle, first carbon oxidation, oxaloacetate => 2-oxoglutarate (M00010)
Citrate cycle, second carbon oxidation, 2-oxoglutarate => oxaloacetate (M00011)
Glycolysis, core module involving three-carbon compounds (M00002)
Gluconeogenesis, oxaloacetate => fructose-6P (M00003)
Pentose phosphate pathway (Pentose phosphate cycle) (M00004)
PRPP biosynthesis, ribose-5P => PRPP (M00005)
Pentose phosphate pathway, oxidative phase, glucose-6P => ribulose-5P (M00006)
Glycolysis (Embden-Meyerhof pathway), glucose => pyruvate (M00001)
NAD biosynthesis, aspartate => quinolinate => NAD (M00115)
Pentose phosphate pathway, non-oxidative phase, fructose-6P => ribose-5P (M00007)
Entner-Doudoroff pathway, glucose-6P => glyceraldehyde-3P + pyruvate (M00008)
Citrate cycle (TCA cycle, Krebs cycle) (M00009)
Proline biosynthesis, glutamate => proline (M00015)
Lysine biosynthesis, succinyl-DAP pathway, aspartate => lysine (M00016)
Methionine biosynthesis, aspartate => homoserine => methionine (M00017)
Threonine biosynthesis, aspartate => homoserine => threonine (M00018)
Coenzyme A biosynthesis, pantothenate => CoA (M00120)
C5 isoprenoid biosynthesis, non-mevalonate pathway (M00096)
Propanoyl-CoA metabolism, propanoyl-CoA => succinyl-CoA (M00741)
Cytochrome bc1 complex respiratory unit (M00151)
Cytochrome c oxidase, prokaryotes (M00155)
UDP-Glc biosynthesis, Glc => UDP-Glc (M00549)
Glycine cleavage system (M00621)
Isoleucine biosynthesis, threonine => 2-oxobutanoate => isoleucine (M00570)
F-type ATPase, prokaryotes and chloroplasts (M00157)
Phosphate acetyltransferase-acetate kinase pathway, acetyl-CoA => acetate (M00579)
Leucine biosynthesis, 2-oxoisovalerate => 2-oxoisocaproate (M00432)
Fatty acid biosynthesis, initiation (M00082)
Pyruvate oxidation, pyruvate => acetyl-CoA (M00307)
Arginine biosynthesis, ornithine => arginine (M00844)
Siroheme biosynthesis, glutamyl-tRNA => siroheme (M00846)
dTDP-L-Rha biosynthesis, Glc-1P => dTDP-L-Rha (M00793)
Lipoic acid biosynthesis, plants and bacteria, octanoyl-ACP => dihydrolipoyl-E2/H (M00881)
Pyrimidine deoxyribonucleotide biosynthesis, UDP => dTTP (M00938)
UDP-L-FucNAc biosynthesis, UDP-GlcNAc => UDP-L-FucNAc (M00923)
Proline degradation, proline => glutamate (M00970)
Proline metabolism (M00972)
Heme biosynthesis, bacteria, glutamyl-tRNA => coproporphyrin III => heme (M00926)
UDP-GlcNAc biosynthesis, prokaryotes, Fru-6P => UDP-GlcNAc (M00909)
Adenine ribonucleotide degradation, AMP => Urate (M00958)
Pyridoxal phosphate biosynthesis, R5P + glyceraldehyde-3P + glutamine => pyridoxal-P (M00916)
UDP-MurNAc biosynthesis, Fru-6P => UDP-MurNAc (M00995)
Ornithine-ammonia cycle (M00978)
Galactofuranan biosynthesis, decaprenyl phosphate + UDP-GlcNAc (+ dTDP-Rha/UDP-Galf) => GL-5 (M00888)
UDP-ManNAcA biosynthesis, UDP-GlcNAc => UDP-ManNAcA (M01014)
UDP-Galf biosynthesis, UDP-Glc => UDP-Galf (M01004)
GDP-Man biosynthesis, Fru-6P => GDP-Man (M01000)

Related pathways
Glycolysis / Gluconeogenesis; Citrate cycle (TCA cycle); Pentose phosphate pathway; Pentose and glucuronate interconversions; Fructose and mannose metabolism; Galactose metabolism; Ascorbate and aldarate metabolism; Fatty acid biosynthesis; Fatty acid degradation; Ubiquinone and other terpenoid-quinone biosynthesis; Oxidative phosphorylation; Arginine biosynthesis; Purine metabolism; Pyrimidine metabolism; Alanine, aspartate and glutamate metabolism; Glycine, serine and threonine metabolism; Monobactam biosynthesis; Cysteine and methionine metabolism; Valine, leucine and isoleucine degradation; Valine, leucine and isoleucine biosynthesis; Lysine biosynthesis; Lysine degradation; Penicillin and cephalosporin biosynthesis; Arginine and proline metabolism; Carbapenem biosynthesis; Histidine metabolism; Tyrosine metabolism; Phenylalanine metabolism; Chlorocyclohexane and chlorobenzene degradation; Benzoate degradation; Fluorobenzoate degradation; Tryptophan metabolism; Phenylalanine, tyrosine and tryptophan biosynthesis; Novobiocin biosynthesis; Phenazine biosynthesis; beta-Alanine metabolism; Taurine and hypotaurine metabolism; Selenocompound metabolism; Cyanoamino acid metabolism; D-Amino acid metabolism; Glutathione metabolism; Starch and sucrose metabolism; Other types of O-glycan biosynthesis; Mannose type O-glycan biosynthesis; Amino sugar and nucleotide sugar metabolism; Streptomycin biosynthesis; Polyketide sugar unit biosynthesis; Acarbose and validamycin biosynthesis; O-Antigen nucleotide sugar biosynthesis; O-Antigen repeat unit biosynthesis; Exopolysaccharide biosynthesis; Peptidoglycan biosynthesis; Teichoic acid biosynthesis; Glycerolipid metabolism; Inositol phosphate metabolism; Glycerophospholipid metabolism; alpha-Linolenic acid metabolism; Sphingolipid metabolism; Pyruvate metabolism; Toluene degradation; Chloroalkane and chloroalkene degradation; Aminobenzoate degradation; Glyoxylate and dicarboxylate metabolism; Nitrotoluene degradation; Propanoate metabolism; Styrene degradation; Butanoate metabolism; C5-Branched dibasic acid metabolism; One carbon pool by folate; Methane metabolism; Carbon fixation by Calvin cycle; Other carbon fixation pathways; Thiamine metabolism; Riboflavin metabolism; Vitamin B6 metabolism; Nicotinate and nicotinamide metabolism; Pantothenate and CoA biosynthesis; Biotin metabolism; Lipoic acid metabolism; Folate biosynthesis; Porphyrin metabolism; Terpenoid backbone biosynthesis; Limonene degradation; Carotenoid biosynthesis; Pinene, camphor and geraniol degradation; Nitrogen metabolism; Sulfur metabolism; Caprolactam degradation; Degradation of flavonoids; Biosynthesis of various plant secondary metabolites; Biosynthesis of unsaturated fatty acids; Biosynthesis of vancomycin group antibiotics
